One subsystem of KBase model GCF_001553935.1, a genome-scale metabolic model of Actinomyces oris: 8 reactions and 14 genes.
The model file names no subsystems; reactions are grouped by the subsystem or pathway that their identifiers have in BiGG, VMH, KEGG or MetaCyc, so a group may be only a fragment of its pathway.

1. cellobiose glucohydrolase, EC 3.2.1.21
   H2O + CELB => 2 beta-D-Glucose  (cytosol)
   Genes: AXE84_RS01570

2. Maltodextrin glucosidase (maltotriose), EC 2.4.1.8, 3.2.1.20
   H2O + Amylotriose <=> D-Glucose + Maltose  (cytosol)
   Genes: AXE84_RS08430

3. maltose glucohydrolase, EC 3.2.1.20
   H2O + Maltose => 2 D-Glucose  (cytosol)
   Genes: AXE84_RS08430 or (AXE84_RS08940 and AXE84_RS10220) or (AXE84_RS05410 and AXE84_RS08425)

4. Maltose alpha-D-glucosylmutase, EC 5.4.99.16
   Maltose <=> TRHL  (cytosol)
   Genes: AXE84_RS08570 and AXE84_RS08565

5. Sucrose 6-phosphate fructohydrolase, EC 3.2.1.26
   H2O + 6-Phosphosucrose <=> D-glucose-6-phosphate + D-Fructose  (cytosol)
   Genes: AXE84_RS01305 and AXE84_RS05875 and AXE84_RS10075 and AXE84_RS10080

6. sucrose:phosphate alpha-D-glucosyltransferase, EC 2.4.1.7
   Phosphate + Sucrose <=> D-Fructose + Glucose-1-phosphate  (cytosol)
   Genes: AXE84_RS04820

7. ATP:alpha-D-glucose-1-phosphate adenylyltransferase, EC 2.7.7.27
   ATP + Glucose-1-phosphate <=> PPi + ADPglucose  (cytosol)
   Genes: AXE84_RS11900

8. cellobiose glucohydrolase, EC 3.2.1.21, 3.2.1.74
   H2O + CELB => 2 D-Glucose  (cytosol)
   Genes: AXE84_RS01570

Genes: AXE84_RS08430, AXE84_RS08940, AXE84_RS10220, AXE84_RS05410, AXE84_RS08425, AXE84_RS08570, AXE84_RS08565, AXE84_RS11900, AXE84_RS01570, AXE84_RS01305, AXE84_RS05875, AXE84_RS10075, AXE84_RS10080, AXE84_RS04820

Subsystem: Starch and sucrose metabolism